One subsystem of AGORA2 Escherichia coli KTE237, a genome-scale metabolic model of Escherichia coli KTE237, version 2.01: 3 reactions and 2 genes.

reaction | equation | compartment | EC | gene rule | PMID
3-Hydroxy-OPC4-CoA :NAD+ Oxidoreductase | 3-Hydroxy-OPC4-CoA + Nicotinamide adenine dinucleotide <=> 3-Oxo-OPC4-CoA + proton + Nicotinamide adenine dinucleotide - reduced | cytosol | - | A199_RS02265 or A199_RS10640 | -
3-Hydroxy-OPC6-CoA:NAD+ Oxidoreductase | 3-Hydroxy-OPC6-CoA + Nicotinamide adenine dinucleotide <=> 3-Oxo-OPC6-CoA + proton + Nicotinamide adenine dinucleotide - reduced | cytosol | - | A199_RS02265 or A199_RS10640 | -
3-Hydroxy-OPC8-CoA:NAD+ Oxidoreductase | 3-Hydroxy-OPC8-CoA + Nicotinamide adenine dinucleotide <=> 3-Oxo-OPC8-CoA + proton + Nicotinamide adenine dinucleotide - reduced | cytosol | - | A199_RS02265 or A199_RS10640 | -

Subsystem: Fatty acid biosynthesis